# Alanine, aspartate and glutamate metabolism - Marinobacter sp. NP-4(2019)
KEGG pathway manp00250
Organism: Marinobacter sp. NP-4(2019) (Prokaryotes > Bacteria > other Gammaproteobacteria > Marinobacter)
Derived from the reference map by orthology, which does not show that the pathway is active here.
Class: Metabolism > Amino acid metabolism

GABA (gamma-Aminobutyrate) shunt (module M00027, complete in this genome):
1) L-Glutamate => 4-Aminobutanoate. L-Glutamate <=> 4-Aminobutanoate + CO2 (R00261, EC 4.1.1.15). Catalysed by glutamate decarboxylase: panP (EHN06_18405).
2) 4-Aminobutanoate <=> Succinate semialdehyde. 4-Aminobutanoate + 2-Oxoglutarate <=> Succinate semialdehyde + L-Glutamate (R01648, EC 2.6.1.19). Catalysed by 4-aminobutyrate aminotransferase: EHN06_05895; 4-aminobutyrate aminotransferase / (S)-3-amino-2-methylpropionate transaminase / 5-aminovalerate transaminase: gabT (EHN06_19660), gabT (EHN06_00130).
3) Succinate semialdehyde => Succinate. Succinate semialdehyde + NAD+ + H2O <=> Succinate + NADH + H+ (R00713, EC 1.2.1.16). Catalysed by succinate-semialdehyde dehydrogenase / glutarate-semialdehyde dehydrogenase: EHN06_02860, EHN06_17765, EHN06_18700, EHN06_19655. Alternatively: Succinate semialdehyde + NADP+ + H2O <=> Succinate + NADPH + H+ (R00714, EC 1.2.1.16, 1.2.1.79). Catalysed by succinate-semialdehyde dehydrogenase / glutarate-semialdehyde dehydrogenase: EHN06_02860, EHN06_17765, EHN06_18700, EHN06_19655.

Further reactions:
* L-Glutamate <=> Ammonia + 2-Oxoglutarate. L-Glutamate + NAD+ + H2O <=> 2-Oxoglutarate + Ammonia + NADH + H+ (R00243, EC 1.4.1.2, 1.4.1.3). Catalysed by glutamate dehydrogenase (NAD(P)+): EHN06_20020; glutamate dehydrogenase: EHN06_13030, EHN06_15180, EHN06_19665.
* L-Glutamate <=> Ammonia + 2-Oxoglutarate. L-Glutamate + NADP+ + H2O <=> 2-Oxoglutarate + Ammonia + NADPH + H+ (R00248, EC 1.4.1.13, 1.4.1.3). Catalysed by glutamate dehydrogenase (NAD(P)+): EHN06_20020; glutamate synthase (NADPH) large chain: EHN06_04450; glutamate synthase (NADPH) small chain: EHN06_04455.
* L-Glutamine + 2-Oxoglutarate => L-Glutamate. 2 L-Glutamate + NADP+ <=> L-Glutamine + 2-Oxoglutarate + NADPH + H+ (R00114, EC 1.4.1.13). Catalysed by glutamate synthase (NADPH) large chain: EHN06_04450; glutamate synthase (NADPH) small chain: EHN06_04455.
* L-Glutamate => L-Glutamine. ATP + L-Glutamate + Ammonia <=> ADP + Orthophosphate + L-Glutamine (R00253, EC 6.3.1.2). Catalysed by glutamine synthetase: EHN06_04155, EHN06_11810.
* L-Glutamine => Ammonia + L-Glutamate. L-Glutamine + H2O <=> L-Glutamate + Ammonia (R00256, EC 6.3.5.5). Catalysed by carbamoyl-phosphate synthase large subunit: EHN06_17210; carbamoyl-phosphate synthase small subunit: EHN06_17215.
* L-Glutamine => Carbamoyl phosphate. 2 ATP + L-Glutamine + HCO3- + H2O <=> 2 ADP + Orthophosphate + L-Glutamate + Carbamoyl phosphate (R00575, EC 6.3.5.5). Catalysed by carbamoyl-phosphate synthase large subunit: EHN06_17210; carbamoyl-phosphate synthase small subunit: EHN06_17215.
* L-Glutamine => D-Glucosamine 6-phosphate. L-Glutamine + D-Fructose 6-phosphate <=> L-Glutamate + D-Glucosamine 6-phosphate (R00768, EC 2.6.1.16). Catalysed by glutamine---fructose-6-phosphate transaminase (isomerizing): glmS (EHN06_20220).
* L-Glutamine => 5-Phosphoribosylamine. 5-Phosphoribosylamine + Diphosphate + L-Glutamate <=> L-Glutamine + 5-Phospho-alpha-D-ribose 1-diphosphate + H2O (R01072, EC 2.4.2.14). Catalysed by amidophosphoribosyltransferase: EHN06_11045.
* (S)-1-Pyrroline-5-carboxylate <=> L-Glutamate. (S)-1-Pyrroline-5-carboxylate + NAD+ + 2 H2O <=> L-Glutamate + NADH + H+ (R00707, EC 1.2.1.88). Catalysed by RHH-type transcriptional regulator, proline utilization regulon repressor / proline dehydrogenase / delta 1-pyrroline-5-carboxylate dehydrogenase: putA (EHN06_12700), putA (EHN06_15175).
* (S)-1-Pyrroline-5-carboxylate <=> L-Glutamate. (S)-1-Pyrroline-5-carboxylate + NADP+ + 2 H2O <=> L-Glutamate + NADPH + H+ (R00708, EC 1.2.1.88). Catalysed by RHH-type transcriptional regulator, proline utilization regulon repressor / proline dehydrogenase / delta 1-pyrroline-5-carboxylate dehydrogenase: putA.
* L-Alanine <=> Pyruvate. L-Alanine + 2-Oxoglutarate <=> Pyruvate + L-Glutamate (R00258, EC 2.6.1.2). Catalysed by alanine-synthesizing transaminase: EHN06_12065.
* Pyruvate => L-Alanine. L-Alanine + NAD+ + H2O <=> Pyruvate + Ammonia + NADH + H+ (R00396, EC 1.4.1.1). Catalysed by alanine dehydrogenase: ald (EHN06_18585).
* L-Aspartate <=> Oxaloacetate. L-Aspartate + 2-Oxoglutarate <=> Oxaloacetate + L-Glutamate (R00355, EC 2.6.1.1). Catalysed by aspartate aminotransferase: EHN06_08475, EHN06_18010.
* L-Aspartate => Oxaloacetate. L-Aspartate + H2O + Oxygen <=> Oxaloacetate + Ammonia + Hydrogen peroxide (R00357, EC 1.4.3.16). Catalysed by L-aspartate oxidase: EHN06_05675.
* L-Asparagine => L-Aspartate. L-Asparagine + H2O <=> L-Aspartate + Ammonia (R00485, EC 3.5.1.1). Catalysed by L-asparaginase: EHN06_16000, EHN06_18495.
* L-Aspartate => Fumarate. L-Aspartate <=> Fumarate + Ammonia (R00490, EC 4.3.1.1). Catalysed by aspartate ammonia-lyase: EHN06_15995.
* L-Aspartate <=> L-Asparagine. ATP + L-Aspartate + L-Glutamine + H2O <=> AMP + Diphosphate + L-Asparagine + L-Glutamate (R00578, EC 6.3.5.4). Catalysed by asparagine synthase (glutamine-hydrolysing): asnB (EHN06_13775).
* L-Aspartate => N6-(1,2-Dicarboxyethyl)-AMP. GTP + IMP + L-Aspartate <=> GDP + Orthophosphate + N6-(1,2-Dicarboxyethyl)-AMP (R01135, EC 6.3.4.4). Catalysed by adenylosuccinate synthase: EHN06_14375.
* N6-(1,2-Dicarboxyethyl)-AMP => Fumarate. N6-(1,2-Dicarboxyethyl)-AMP <=> Fumarate + AMP (R01083, EC 4.3.2.2). Catalysed by adenylosuccinate lyase: EHN06_12025.
* L-Aspartate => N-(L-Arginino)succinate. ATP + L-Citrulline + L-Aspartate <=> AMP + Diphosphate + N-(L-Arginino)succinate (R01954, EC 6.3.4.5). Catalysed by argininosuccinate synthase: EHN06_13540.
* N-(L-Arginino)succinate => Fumarate. N-(L-Arginino)succinate <=> Fumarate + L-Arginine (R01086, EC 4.3.2.1). Catalysed by argininosuccinate lyase: argH (EHN06_03275).

Modules complete in this genome:
* GABA (gamma-Aminobutyrate) shunt (M00027)
